One subsystem of iPfu, Genome-scale metabolic model of Pyrococcus furiosus Strain DSM 3638 (zhanglab/GEM-iPfu), a genome-scale metabolic model of an organism or community that the file does not name: 52 reactions and 33 genes.

1. ATP diphosphate-lyase (cyclizing, EC 4.6.1.1
   ATP <=> Diphosphate + 3',5'-Cyclic AMP (cAMP)  (cytosol)
   Genes: PF1859

2. ATP:AMP phosphotransferase, EC 2.7.4.3
   ATP + AMP => 2 ADP  (cytosol)
   Genes: PF1045

3. ATP:UDP phosphotransferase, EC 2.7.4.6
   ATP + UDP => ADP + UTP  (cytosol)
   Genes: PF0931

4. UTP:ammonia ligase (ADP-forming), EC 6.3.4.2
   ATP + Ammonia + UTP => ADP + Phosphate + CTP  (cytosol)
   Genes: PF1839

5. ATP:CDP phosphotransferase, EC 2.7.4.6
   ATP + CDP <=> ADP + CTP  (cytosol)
   Genes: PF0931

6. UTP:L-glutamine amido-ligase (ADP-forming), EC 6.3.4.2
   H2O + ATP + L-Glutamine (Gln-L) + UTP => ADP + Phosphate + L-Glutamic acid (Glu-L) + CTP  (cytosol)
   Genes: PF1839

7. ATP:GDP phosphotransferase, EC 2.7.4.6
   ATP + GDP <=> ADP + GTP  (cytosol)
   Genes: PF0931

8. GTP diphosphate-lyase (cyclizing, EC 4.6.1.1, 4.6.1.2
   GTP <=> Diphosphate + 3',5'-Cyclic GMP (cGMP)  (cytosol)
   Genes: PF1859

9. ATP:CMP phosphotransferase, EC 2.7.4.14, 2.7.4.25
   ATP + CMP <=> ADP + CDP  (cytosol)
   Genes: PF0820

10. Orotidine-5-phosphate (OMP) carboxylyase, EC 4.1.1.23
   Orotidine 5'-phosphate => CO2 + UMP  (cytosol)
   Genes: PF1114
   Evidence: PMID 21317259

11. ATP:UMP phosphotransferase, EC 2.7.4.22
   ATP + UMP <=> ADP + UDP  (cytosol)
   Genes: PF1407
   Evidence: PMID 16095620
   Note: "This enzyme is strictly specific for UMP as substrate and is used by prokaryotes in the de novo synthesis of pyrimidines, in contrast to eukaryotes, which use the dual-specificity enzyme UMP/CMP kinase (EC 2.7.4.14) for the same purpose."

12. uracil hydro-lyase (adding D-ribose 5-phosphate, EC 4.2.1.70
   Uracil + alpha-D-Ribose 5-phosphate (R5P) <=> H2O + Pseudouridine 5'-phosphate  (cytosol)
   Genes: PF0918 or PF1785

13. ATP:dAMP phosphotransferase, EC 2.7.4.3, 2.7.4.11
   ATP + dAMP => ADP + dADP  (cytosol)
   Genes: PF1045

14. ATP:dADP phosphotransferase, EC 2.7.4.6
   ATP + dADP <=> ADP + dATP  (cytosol)
   Genes: PF0931

15. adenylate kinase (d form)
   dATP + dAMP => 2 dADP  (cytosol)
   Genes: PF1045

16. ATP:thymidine 5-phosphotransferase, EC 2.7.1.21
   ATP + Thymidine => ADP + dTMP  (cytosol)
   Genes: PF1730

17. ATP:dTMP phosphotransferase, EC 2.7.4.9, 2.7.4.12
   ATP + dTMP <=> ADP + dTDP  (cytosol)
   Genes: PF1730

18. ATP:dTDP phosphotransferase, EC 2.7.4.6
   ATP + dTDP <=> ADP + dTTP  (cytosol)
   Genes: PF0931

19. dCMP aminohydrolase, EC 3.5.4.12
   H2O + dCMP <=> Ammonia + dUMP  (cytosol)
   Genes: PF1598

20. ATP:dCMP phosphotransferase, EC 2.7.4.14, 2.7.4.25
   ATP + dCMP <=> ADP + dCDP  (cytosol)
   Genes: PF0820

21. ATP:dCDP phosphotransferase, EC 2.7.4.6
   ATP + dCDP <=> ADP + dCTP  (cytosol)
   Genes: PF0931

22. ATP:dGDP phosphotransferase, EC 2.7.4.6
   ATP + dGDP <=> ADP + dGTP  (cytosol)
   Genes: PF0931

23. Orotidine-5-phosphate:diphosphate phospho-alpha-D-ribosyl-transferase, EC 2.4.2.10
   Diphosphate + Orotidine 5'-phosphate <=> 5-Phospho-alpha-D-ribose 1-diphosphate (PRPP) + Orotate  (cytosol)
   Genes: PF1034

24. IMP:diphosphate phospho-D-ribosyltransferase, EC 2.4.2.8
   5-Phospho-alpha-D-ribose 1-diphosphate (PRPP) + Hypoxanthine <=> Diphosphate + IMP  (cytosol)
   Genes: PF1950

25. IMP:NAD+ oxidoreductase, EC 1.1.1.205
   H2O + NAD + IMP <=> NADH + Proton (H+) + Xanthosine 5'-phosphate  (cytosol)
   Genes: PF1794

26. Guanosine 5'-monophosphate synthetase, unit of ATP pyrophosphatase (GMPS-ATPPase), EC 6.3.5.2
   ATP + Ammonia + Xanthosine 5'-phosphate => Diphosphate + AMP + GMP  (cytosol)
   Genes: PF1515
   Evidence: PMID 19900465

27. GMP:diphosphate 5-phospho-alpha-D-ribosyltransferase, EC 2.4.2.7, 2.4.2.8, 2.4.2.22
   Diphosphate + GMP <=> 5-Phospho-alpha-D-ribose 1-diphosphate (PRPP) + Guanine  (cytosol)
   Genes: PF1950

28. XMP:pyrophosphate phosphoribosyltransferase, EC 2.4.2.8, 2.4.2.22
   Diphosphate + Xanthosine 5'-phosphate <=> 5-Phospho-alpha-D-ribose 1-diphosphate (PRPP) + Xanthine  (cytosol)
   Genes: PF1950

29. Guanosine 5'-monophosphate synthetase (GMPS), EC 6.3.5.2
   H2O + ATP + L-Glutamine (Gln-L) + Xanthosine 5'-phosphate => Diphosphate + AMP + L-Glutamic acid (Glu-L) + GMP  (cytosol)
   Genes: PF1515 and PF1516
   Evidence: PMID 19900465
   Note: "R01231=R01230+R00256"

30. dihydroorotic acid dehydrogenase (f420)
   (S)-Dihydroorotate + coenzyme ferredoxin 420-2 (oxidized) <=> Orotate + coenzyme ferredoxin 420-2 (reduced)  (cytosol)
   Genes: PF0188 and PF1539

31. (S)-dihydroorotate amidohydrolase, EC 3.5.2.3
   H2O + (S)-Dihydroorotate <=> N-Carbamoyl-L-aspartate (Cbasp)  (cytosol)
   Genes: PF0189

32. ATP:dUDP phosphotransferase, EC 2.7.4.6
   ATP + dUDP => ADP + dUTP  (cytosol)
   Genes: PF0931

33. XTP pyrophosphohydrolase (XTPase), EC 3.6.1.66
   H2O + XTP => Diphosphate + Xanthosine 5'-phosphate  (cytosol)
   Genes: PF0249
   Evidence: PMID 10404228
   Note: "Biochemical analysis shows that this enzyme in Methanocaldococcus jannaschii (MJ_0226) is a novel nucleotide triphosphatase that can efficiently hydrolyze nonstandard nucleotides such as XTP to XMP or ITP to IMP, but not the standard nucleotides. Xanthine triphosphate (XTP) is so far the best substrate for Mj0226 protein, followed by ITP, GTP or dGTP, both of which are hydrolyzed ~100-fold less efficiently than XTP, and, finally, ATP, CTP, and TTP, which are hydrolyzed the least well. dITP is proposed to be similar to ITP. [pmid:10404228]"

34. ATP:dIDP phosphotransferase, EC 2.7.4.6
   ATP + dIDP <=> ADP + dITP  (cytosol)
   Genes: PF0931

35. 5-Phospho-D-ribosylamine:glycine ligase (ADP-forming), EC 6.3.4.13
   ATP + L-Glycine (Gly-L) + 5-Phospho-beta-D-ribosylamine (Pram) => ADP + Phosphate + N1-(5-Phospho-D-ribosyl)glycinamide (GAR)  (cytosol)
   Genes: PF0422

36. Acetyl-CoA:ribosomal-protein-L-alanine N-acetyltransferase, EC 2.3.1.128
   Acetyl-CoA (AcCoA) + Ribosomal-protein L-alanine <=> Coenzyme A (CoA) + Ribosomal-protein N-acetyl-L-alanine  (cytosol)
   Genes: PF0267
   Note: "generic reaction"

37. 5-Methylthio-5-deoxy-D-ribose-1-phosphate ketol-isomerase, EC 5.3.1.23
   5-Methylthio-5-deoxy-D-ribose 1-phosphate <=> 5-Methylthio-5-deoxy-D-ribulose 1-phosphate  (cytosol)
   Genes: PF1349

38. 5-Phosphoribosylformylglycinamide:L-glutamine amido-ligase (ADP-forming), EC 6.3.5.3
   H2O + ATP + L-Glutamine (Gln-L) + N2-Formyl-N1-(5-phospho-D-ribosyl)glycinamide (FGAR) => ADP + Phosphate + L-Glutamic acid (Glu-L) + 2-(Formamido)-N1-(5-phospho-D-ribosyl)acetamidine  (cytosol)
   Genes: PF0199 and (PF0197 or PF0198)

39. 2-(Formamido)-N1-(5-phosphoribosyl)acetamidine cyclo-ligase (ADP-forming), EC 6.3.3.1
   ATP + 2-(Formamido)-N1-(5-phospho-D-ribosyl)acetamidine => ADP + Phosphate + 5-amino-1-(5-phospho-D-ribosyl)imidazole  (cytosol)
   Genes: PF0431

40. 5-carboxyamino-1-(5-phospho-D-ribosyl)imidazole carboxymutase, EC 5.4.99.18
   5-Carboxyamino-1-(5-phospho-D-ribosyl)imidazole <=> 5-amino-1-(5-phospho-D-ribosyl)imidazole-4-carboxylate  (cytosol)
   Genes: PF0427

41. 1-(5-Phosphoribosyl)-5-amino-4-carboxyimidazole:L-aspartate ligase (ADP-forming), EC 6.3.2.6
   ATP + L-Aspartic acid (Asp-L) + 5-amino-1-(5-phospho-D-ribosyl)imidazole-4-carboxylate <=> ADP + Phosphate + (S)-2-[5-Amino-1-(5-phospho-D-ribosyl)imidazole-4-carboxamido]succinate  (cytosol)
   Genes: PF0153

42. 1-(5-Phosphoribosyl)-5-amino-4-(N-succinocarboxamide)-imidazole AMP-lyase, EC 4.3.2.2
   (S)-2-[5-Amino-1-(5-phospho-D-ribosyl)imidazole-4-carboxamido]succinate <=> Fumarate + 5-Amino-1-(5-Phospho-D-ribosyl)imidazole-4-carboxamide  (cytosol)
   Genes: PF0667

43. 5-Formaminoimidazole-4-carboxamide-1-beta-d-ribofuranosyl 5'-monophosphate synthetase (PurP II or III), EC 6.3.4.23
   ATP + Formate (For) + 5-Amino-1-(5-Phospho-D-ribosyl)imidazole-4-carboxamide => ADP + Phosphate + 5-Formamido-1-(5-phospho-D-ribosyl)imidazole-4-carboxamide  (cytosol)
   Genes: PF0421 or PF1517
   Evidence: PMID 18069798, 30785193

44. (6R)-6beta-hydroxy-1,4,5,6-tetrahydronicotinamide-adenine-dinucleotide 6-epimerase, EC 5.1.99.6
   (6R)-6beta-Hydroxy-1,4,5,6-tetrahydronicotinamide-adenine dinucleotide <=> (6S)-6beta-Hydroxy-1,4,5,6-tetrahydronicotinamide-adenine dinucleotide  (cytosol)
   Genes: PF0200

45. (6S)-6beta-hydroxy-1,4,5,6-tetrahydronicotinamide-adenine-dinucleotide hydro-lyase (ADP-hydrolysing, EC 4.2.1.136
   ADP + (6S)-6beta-Hydroxy-1,4,5,6-tetrahydronicotinamide-adenine dinucleotide <=> NADH + Phosphate + AMP  (cytosol)
   Genes: PF0200

46. (6R)-6beta-hydroxy-1,4,5,6-tetrahydronicotinamide-adenine-dinucleotide-phosphate 6-epimerase, EC 5.1.99.6
   (6R)-6beta-Hydroxy-1,4,5,6-tetrahydronicotinamide-adenine dinucleotide phosphate <=> (6S)-6beta-Hydroxy-1,4,5,6-tetrahydronicotinamide-adenine dinucleotide phosphate  (cytosol)
   Genes: PF0200

47. (6S)-6beta-hydroxy-1,4,5,6-tetrahydronicotinamide-adenine-dinucleotide-phosphate hydro-lyase (ADP-hydrolysing, EC 4.2.1.136
   ADP + (6S)-6beta-Hydroxy-1,4,5,6-tetrahydronicotinamide-adenine dinucleotide phosphate <=> NADPH + Phosphate + AMP  (cytosol)
   Genes: PF0200

48. Adenylate kinase (Inorganic triphosphate)
   AMP + Inorganic triphosphate => ADP + Diphosphate  (cytosol)
   Genes: PF1045

49. adentylate kinase (GTP)
   AMP + GTP => ADP + GDP  (cytosol)
   Genes: PF1045

50. ATP:IDP phosphotransferase, EC 2.7.4.6
   ATP + IDP <=> ADP + ITP  (cytosol)
   Genes: PF0931

51. ITP:cytidine 5-phosphotransferase, EC 2.7.1.48
   ITP + Cytidine <=> CMP + IDP  (cytosol)
   Genes: PF0820

52. adentylate kinase (ITP)
   AMP + ITP => ADP + IDP  (cytosol)
   Genes: PF1045

Genes: PF1859, PF1045, PF0931, PF1407, PF0820, PF1839, PF1114, PF0918, PF1785, PF1794, PF1950, PF1515, PF1516, PF1730, PF1598, PF1034, PF0189, PF0249, PF0422, PF0431, PF0267, PF1349, PF0199, PF0197, PF0198, PF0667, PF0153, PF0421, PF1517, PF0427, PF0200, PF0188, PF1539

Subsystem: "Nucleotide metabolism"